Lactobacillus plantarum strain 8 PA 3 (Tjmoutinho/Lactobacillus): Nicotinate and nicotinamide metabolism
Organism: Lactiplantibacillus plantarum
8 reactions and 9 genes.
The model file names no subsystems; reactions are grouped by the subsystem or pathway that their identifiers have in BiGG, VMH, KEGG or MetaCyc, so a group may be only a fragment of its pathway.

1. Nicotinamide amidohydrolase, EC 3.5.1.19, 3.5.1.4
   H2O + Nicotinamide → NH3 + Niacin  (cytosol)
   Genes: 1590_._545_._peg_._124

2. Nicotinate D-ribonucleotide:diphosphate phosphoribosyltransferase, EC 2.4.2.11
   PPi + Nicotinate ribonucleotide ⇌ PRPP + Niacin  (cytosol)
   Genes: 1590_._545_._peg_._3301 or 1590_._545_._peg_._512

3. Nicotinate-nucleotide:pyrophosphate phosphoribosyltransferase (carboxylating), EC 2.4.2.19
   H+ + PRPP + Quinolinate → CO2 + PPi + Nicotinate ribonucleotide  (cytosol)
   Genes: 1590_._545_._peg_._1391

4. ATP:nicotinamide-nucleotide adenylyltransferase, EC 2.7.7.1, 2.7.7.18
   ATP + Nicotinate ribonucleotide ⇌ PPi + Deamido-NAD  (cytosol)
   Genes: 1590_._545_._peg_._299 or 1590_._545_._peg_._299

5. deamido-NAD+:ammonia ligase (AMP-forming), EC 6.3.1.5, 6.3.5.1
   ATP + NH3 + Deamido-NAD → NAD + PPi + AMP + 2 H+  (cytosol)
   Genes: 1590_._545_._peg_._513

6. ATP:N-ribosylnicotinamide 5'-phosphotransferase, EC 2.7.1.22
   ATP + N-Ribosylnicotinamide ⇌ ADP + H+ + Nicotinamide ribonucleotide  (cytosol)
   Genes: 1590_._545_._peg_._1165 or 1590_._545_._peg_._2001

7. ATP:nicotinamide-nucleotide adenylyltransferase, EC 2.7.7.1, 2.7.7.18
   ATP + Nicotinamide ribonucleotide ⇌ NAD + PPi  (cytosol)
   Genes: 1590_._545_._peg_._299

8. ATP:NAD+ 2'-phosphotransferase, EC 2.7.1.23
   ATP + NAD ⇌ NADP + ADP + H+  (cytosol)
   Genes: 1590_._545_._peg_._858

Genes: 1590_._545_._peg_._1391, 1590_._545_._peg_._124, 1590_._545_._peg_._299, 1590_._545_._peg_._3301, 1590_._545_._peg_._512, 1590_._545_._peg_._1165, 1590_._545_._peg_._2001, 1590_._545_._peg_._858, 1590_._545_._peg_._513